One subsystem of The Consensus Genome-Scale Metabolic Model of Yeast (hongzhonglu/digital_cell_course), a genome-scale metabolic model of Saccharomyces cerevisiae S288C: 10 reactions and 8 genes.

- ATP + N-acetyl-L-glutamate => ADP + N-acetyl-L-gamma-glutamyl phosphate in the mitochondrion. acetylglutamate kinase (EC 1.2.1.38, 2.7.2.8), encoded by ARG56 [YER069W]. KEGG R02649; MetaNetX MNXR95256.
- H+ + N-acetyl-L-gamma-glutamyl phosphate + NADPH => 2-acetamido-5-oxopentanoate + NADP(+) + phosphate in the mitochondrion. N-acetyl-g-glutamyl-phosphate reductase (EC 1.2.1.38, 2.7.2.8), encoded by ARG56 [YER069W]. KEGG R03443; MetaNetX MNXR95530.
- 2-acetamido-5-oxopentanoate + L-glutamate => 2-oxoglutarate + N(2)-acetyl-L-ornithine in the mitochondrion. acteylornithine transaminase (EC 2.6.1.11), encoded by ARG8 [YOL140W]. KEGG R02283; MetaNetX MNXR95388.
- L-glutamate + N(2)-acetyl-L-ornithine => N-acetyl-L-glutamate + ornithine in the mitochondrion. ornithine transacetylase (EC 2.3.1.1, 2.3.1.35), encoded by ARG7 [YMR062C]. KEGG R02282; MetaNetX MNXR102221.
- 3 H+ + H2O + urea-1-carboxylic acid => 2 ammonium + 2 carbon dioxide in the cytoplasm. allophanate hydrolase (EC 3.5.1.54, 6.3.4.6), encoded by DUR12 [YBR208C]. KEGG R00005; MetaNetX MNXR95786.
- H2O + L-arginine => ornithine + urea in the cytoplasm. arginase (EC 3.5.3.1), encoded by CAR1 [YPL111W]. KEGG R00551; MetaNetX MNXR95945.
- carbamoyl phosphate + ornithine => H+ + L-citrulline + phosphate in the cytoplasm. ornithine carbamoyltransferase (EC 2.1.3.3), encoded by ARG3 [YJL088W]. KEGG R01398; MetaNetX MNXR102137.
- ATP + L-aspartate + L-citrulline <=> (N(omega)-L-arginino)succinic acid + AMP + diphosphate + H+ in the cytoplasm. argininosuccinate synthase (EC 6.3.4.5), encoded by ARG1 [YOL058W]. PMID 35347. KEGG R01954; MetaNetX MNXR138060. MetaNetX ID curated (PR #220)
- (N(omega)-L-arginino)succinic acid <=> fumarate + L-arginine in the cytoplasm. argininosuccinate lyase (EC 4.3.2.1), encoded by ARG4 [YHR018C]. KEGG R01086; MetaNetX MNXR138059. MetaNetX ID curated (PR #220)
- ATP + bicarbonate + urea => ADP + H+ + phosphate + urea-1-carboxylic acid in the cytoplasm. urea carboxylase (EC 3.5.1.54, 6.3.4.6), encoded by DUR12 [YBR208C]. KEGG R00774; MetaNetX MNXR105149.

Subsystem: Arginine biosynthesis